Model Exported from COBRA Toolbox (emilpaulitz/PCM): Sulfur metabolism
Organism: an organism or community that the file does not name
4 reactions and 2 genes.

1. O3-acetyl-L-serine:hydrogen-sulfide 2-amino-2-carboxyethyltransferase;, EC 2.5.1.47
   O-Acetyl-L-serine + Hydrosulfide -> Acetate + Cysteine  (chloroplast)
   Genes: ATBla_1_2G42960

2. ATP:adenylylsulfate 3'-phosphotransferase
   Adenosine 5-triphosphate + 3 H+, proton + Adenosine 5-phosphosulfate -> Adenosine 5-diphosphate + 3'-Phosphoadenylyl sulfate  (chloroplast)
   Genes: ATBla_1_2G15760
   Note: Imported from aragem model, gpr from Uniprot

3. succinyl-CoA:L-homoserine O-succinyltransferase
   Succinyl-CoA + Homoserine -> 4 H+, proton + O-Succinyl-L-homoserine + CoA  (chloroplast)

4. succinyl-CoA:L-homoserine O-succinyltransferase (reversible)
   4 H+, proton + O-Succinyl-L-homoserine + CoA -> Succinyl-CoA + Homoserine  (chloroplast)

Genes: ATBla_1_2G15760, ATBla_1_2G42960